One subsystem of . (ModelSEED/MicrobiomeNotebooks), a genome-scale metabolic model of Phocaeicola vulgatus ATCC 8482: 15 reactions and 16 genes.
The model file names no subsystems; reactions are grouped by the subsystem or pathway that their identifiers have in BiGG, VMH, KEGG or MetaCyc, so a group may be only a fragment of its pathway.

- H2O + NAD -> AMP + 2 H+ + Nicotinamide ribonucleotide in the cytosol. NAD+ phosphohydrolase (EC 3.6.1.22, 3.6.1.9), encoded by FDDJJK_14990.
- H2O + Nicotinamide ribonucleotide -> Phosphate + N-Ribosylnicotinamide in the cytosol. Nicotinamide ribonucleotide phosphohydrolase (EC 3.1.3.5), encoded by FDDJJK_00770 or FDDJJK_00775 or FDDJJK_14055 or FDDJJK_09920.
- Phosphate + N-Ribosylnicotinamide <-> H+ + Nicotinamide + Ribose 1-phosphate in the cytosol. N-Ribosylnicotinamide:orthophosphate ribosyltransferase (EC 2.4.2.1), encoded by FDDJJK_08325 or FDDJJK_18805 or FDDJJK_08325.
- Phosphate + Nicotinate D-ribonucleoside <-> H+ + Niacin + Ribose 1-phosphate in the cytosol. Nicotinate D-ribonucleoside:orthophosphate ribosyltransferase (EC 2.4.2.1), encoded by FDDJJK_08325 or FDDJJK_18805.
- PRPP + Niacin -> PPi + Nicotinate ribonucleotide in the cytosol. Nicotinate D-ribonucleotide:diphosphate phosphoribosyltransferase (EC 2.4.2.11), no gene assigned.
- H2O + Nicotinate ribonucleotide -> Phosphate + Nicotinate D-ribonucleoside in the cytosol. Nicotinate D-ribonucleotide phosphohydrolase (EC 3.1.3.5), encoded by FDDJJK_00770 or FDDJJK_00775 or FDDJJK_14055 or FDDJJK_09920 or FDDJJK_15435 or FDDJJK_18095.
- H2O + Nicotinamide ribonucleotide <-> NH3 + Nicotinate ribonucleotide in the cytosol. Nicotinamide-D-ribonucleotide amidohydrolase (EC 3.5.1.42), encoded by FDDJJK_16920.
- ATP + Nicotinate ribonucleotide <-> PPi + Deamido-NAD in the cytosol. ATP:nicotinamide-nucleotide adenylyltransferase (EC 2.7.7.1, 2.7.7.18), encoded by FDDJJK_08525.
- H2O + ATP + L-Glutamine + Deamido-NAD -> NAD + PPi + AMP + L-Glutamate + 2 H+ in the cytosol. Deamido-NAD+:L-glutamine amido-ligase (AMP-forming) (EC 6.3.5.1), encoded by FDDJJK_12170.
- ATP + NH3 + Deamido-NAD -> NAD + PPi + AMP + 2 H+ in the cytosol. deamido-NAD+:ammonia ligase (AMP-forming) (EC 6.3.1.5, 6.3.5.1), encoded by FDDJJK_12170.
- ATP + Nicotinamide ribonucleotide -> NAD + PPi in the cytosol. ATP:nicotinamide-nucleotide adenylyltransferase (EC 2.7.7.1, 2.7.7.18), encoded by FDDJJK_08525.
- ATP + NAD <-> NADP + ADP + H+ in the cytosol. ATP:NAD+ 2'-phosphotransferase (EC 2.7.1.23), encoded by FDDJJK_02525.
- O2 + L-Aspartate -> H2O2 + H+ + Iminoaspartate in the cytosol. L-aspartate:oxygen oxidoreductase (EC 1.4.3.16), encoded by FDDJJK_05780.
- Glycerone-phosphate + Iminoaspartate -> 2 H2O + Phosphate + Quinolinate in the cytosol. glycerone phosphate:iminosuccinate alkyltransferase (cyclizing) (EC 2.5.1.72), encoded by FDDJJK_05940.
- H+ + PRPP + Quinolinate -> CO2 + PPi + Nicotinate ribonucleotide in the cytosol. Nicotinate-nucleotide:pyrophosphate phosphoribosyltransferase (carboxylating) (EC 2.4.2.19), encoded by FDDJJK_12220.

Genes: FDDJJK_05940, FDDJJK_00770, FDDJJK_00775, FDDJJK_14055, FDDJJK_09920, FDDJJK_15435, FDDJJK_18095, FDDJJK_12170, FDDJJK_16920, FDDJJK_12220, FDDJJK_08525, FDDJJK_08325, FDDJJK_18805, FDDJJK_14990, FDDJJK_02525, FDDJJK_05780

Subsystem: Nicotinate and nicotinamide metabolism